One subsystem of AGORA2 Escherichia coli P0302293 10, a genome-scale metabolic model of Escherichia coli P0302293 10, version 2.01: 30 reactions and 21 genes.

- D-Arabinose 5-phosphate + H2O + Phosphoenolpyruvate ⇌ 3-Deoxy-D-manno-octulosonate 8-phosphate + phosphate in the cytosol. 3-deoxy-D-manno-octulosonic-acid 8-phosphate synthease, reversible (EC 2.5.1.55), encoded by ECP030229310_RS09850.
- H2O + 3-Deoxy-D-manno-octulosonate 8-phosphate → 3-Deoxy-D-manno-2-octulosonate + phosphate in the cytosol. 3-deoxy-manno-octulosonate-8-phosphatase (EC 3.1.3.45), encoded by ECP030229310_RS19985.
- CTP + 3-Deoxy-D-manno-2-octulosonate → CMP-3-deoxy-D-manno-octulosonate + Diphosphate in the cytosol. 3-deoxy-manno-octulosonate cytidylyltransferase (EC 2.7.7.38), encoded by ECP030229310_RS07720.
- CMP-3-deoxy-D-manno-octulosonate + KDO-lipid IV(A) ⇌ CMP + H+ + KDO(2)-lipid IV(A) in the cytosol. 3-deoxy-D-manno-octulosonic acid transferase (EC 2.4.99.13), no gene assigned.
- Dodecanoyl-ACP (n-C12:0ACP) + KDO(2)-lipid IV(A) → acyl carrier protein + KDO(2)-lipid IV(A) with laurate in the cytosol. Endotoxin Synthesis (lauroyl transferase) (EC 2.3.1.-), encoded by ECP030229310_RS15580 or ECP030229310_RS08645 or ECP030229310_RS12870.
- KDO(2)-lipid IV(A) with laurate + Myristoyl-ACP (n-C14:0ACP) → acyl carrier protein + KDO(2)-lipid (A) in the cytosol. Endotoxin Synthesis (myristoyl transferase) (EC 2.3.1.-), no gene assigned.
- ADP-L-glycero-D-manno-heptose + KDO(2)-lipid (A) → ADP + H+ + heptosyl-kdo2-lipidA in the cytosol. heptosyltransferase I (LPS core synthesis) (EC 2.4.1.-), encoded by ECP030229310_RS21915.
- ADP-L-glycero-D-manno-heptose + heptosyl-kdo2-lipidA → ADP + H+ + heptosyl-heptosyl-kdo2-lipidA in the cytosol. heptosyltransferase II (LPS core synthesis) (EC 2.4.1.-), encoded by ECP030229310_RS21910.
- ATP + heptosyl-heptosyl-kdo2-lipidA → ADP + H+ + phospho-heptosyl-heptosyl-kdo2-lipidA in the cytosol. LPS heptose kinase I (LPS core synthesis) (EC 2.7.1.166), encoded by ECP030229310_RS21940.
- ADP-L-glycero-D-manno-heptose + phospho-heptosyl-heptosyl-kdo2-lipidA → ADP + H+ + heptosyl-phospho-heptosyl-heptosyl-kdo2-lipidA in the cytosol. heptosyltransferase III (LPS core synthesis) (EC 2.4.1.-), encoded by ECP030229310_RS21950.
- ATP + heptosyl-phospho-heptosyl-heptosyl-kdo2-lipidA → ADP + H+ + phospho-heptosyl-phospho-heptosyl-heptosyl-kdo2-lipidA in the cytosol. LPS heptose kinase II (LPS core synthesis) (EC 2.7.1.167), encoded by ECP030229310_RS21930.
- CMP-3-deoxy-D-manno-octulosonate + phospho-heptosyl-phospho-heptosyl-heptosyl-kdo2-lipidA → CMP + H+ + kdo-phospho-heptosyl-phospho-heptosyl-heptosyl-kdo2-lipidA in the cytosol. 3-deoxy-D-manno-octulosonic acid transferase III (LPS core biosynthesis) (EC 2.4.99.12), no gene assigned.
- dTDP-L-rhamnose + kdo-phospho-heptosyl-phospho-heptosyl-heptosyl-kdo2-lipidA → dTDP + H+ + inner core oligosaccharide lipid A (E coli) in the cytosol. rhamnosyltransferase I (LPS core biosynthesis) (EC 2.4.1.-), no gene assigned.
- inner core oligosaccharide lipid A (E coli) + UDPglucose → glucosyl-inner core oligosaccharide lipid A + H+ + UDP in the cytosol. glucosyltransferase I (LPS core synthesis) (EC 2.4.1.-), encoded by ECP030229310_RS21945.
- glucosyl-inner core oligosaccharide lipid A + UDPglucose → galactosyl-glucosyl-inner core oligosaccharide lipid A + H+ + UDP in the cytosol. galactosyltransferase I (LPS core synthesis) (EC 2.4.1.-), no gene assigned.
- galactosyl-glucosyl-inner core oligosaccharide lipid A + UDPglucose → glucosyl-galactosyl-glucosyl-inner core oligosaccharide lipid A + H+ + UDP in the cytosol. glucosyltransferase II (LPS core synthesis) (EC 2.4.1.-), no gene assigned.
- glucosyl-galactosyl-glucosyl-inner core oligosaccharide lipid A + UDPglucose → glucosyl-glucosyl-galactosyl-glucosyl-inner core oligosaccharide lipid A + H+ + UDP in the cytosol. glucosyltransferase III (LPS core synthesis) (EC 2.4.1.-), encoded by ECP030229310_RS21925.
- ADP-L-glycero-D-manno-heptose + glucosyl-glucosyl-galactosyl-glucosyl-inner core oligosaccharide lipid A → ADP + core oligosaccharide lipid A + H+ in the cytosol. heptosyltransferase IV (LPS core synthesis) (EC 2.4.1.56), no gene assigned.
- CMP-3-deoxy-D-manno-octulosonate + 2,3,23-Tetrakis(beta-hydroxymyristoyl)-D-glucosaminyl-1,6-beta-D-glucosamine 1,4-bisphosphate → CMP + H+ + KDO-lipid IV(A) in the cytosol. 3-deoxy-D-manno-octulosonic acid transferase (EC 2.4.99.12), no gene assigned.
- Sedoheptulose 7-phosphate ⇌ D-Glycero-D-manno-heptose 7-phosphate in the cytosol. sedoheptulose 7-phosphate isomerase (reversible) (EC 5.3.1.-), no gene assigned.
- ATP + D-Glycero-D-manno-heptose 7-phosphate → ADP + D-Glycero-D-manno-heptose 1,7-bisphosphate + H+ in the cytosol. D-glycero-D-manno-heptose 7-phosphate kinase (EC 2.7.1.167, 2.7.7.70), no gene assigned.
- D-Glycero-D-manno-heptose 1,7-bisphosphate + H2O → D-Glycero-D-manno-heptose 1-phosphate + phosphate in the cytosol. D-glycero-D-manno-heptose 1,7-bisphosphate phosphatase (EC 3.1.3.82, 3.1.3.83), encoded by ECP030229310_RS03725.
- ATP + D-Glycero-D-manno-heptose 1-phosphate + H+ → ADP-D-glycero-D-manno-heptose + Diphosphate in the cytosol. D-glycero-D-manno-hepose 1-phosphate adenyltransferase (EC 2.7.1.167, 2.7.7.70), no gene assigned.
- ADP-D-glycero-D-manno-heptose → ADP-L-glycero-D-manno-heptose in the cytosol. ADP-D-glycero-D-manno-heptose epimerase (EC 5.1.3.20), encoded by ECP030229310_RS21905.
- dTDP-4-dehydro-6-deoxy-L-mannose(2-) + H+ + NADPH ⇌ dTDP-L-rhamnose + NADP+ in the cytosol. dTDP-4-dehydrorhamnose reductase, reversible (EC 1.1.1.133), encoded by ECP030229310_RS13960.
- H2O + UDP-3-O-(3-hydroxytetradecanoyl)-N-acetylglucosamine → Acetate + UDP-3-O-(3-hydroxytetradecanoyl)-D-glucosamine in the cytosol. UDP-3-O-acetylglucosamine deacetylase (EC 3.5.1.108), encoded by ECP030229310_RS03175.
- (R)-3-Hydroxytetradecanoyl-[acyl-carrier protein] + UDP-3-O-(3-hydroxytetradecanoyl)-D-glucosamine → acyl carrier protein + H+ + UDP-2,3-bis(3-hydroxytetradecanoyl)glucosamine in the cytosol. UDP-3-O-(3-hydroxymyristoyl)glucosamine acyltransferase (EC 2.3.1.191), encoded by ECP030229310_RS03600.
- 2,3-Bis(3-hydroxytetradecanoyl)-beta-D-glucosaminyl 1-phosphate + UDP-2,3-bis(3-hydroxytetradecanoyl)glucosamine → H+ + Lipid A Disaccharide + UDP in the cytosol. Lipid A disaccaride synthase (EC 2.4.1.182), encoded by ECP030229310_RS03615.
- ATP + Lipid A Disaccharide → ADP + H+ + 2,3,23-Tetrakis(beta-hydroxymyristoyl)-D-glucosaminyl-1,6-beta-D-glucosamine 1,4-bisphosphate in the cytosol. Tetraacyldisaccharide 4kinase (EC 2.7.1.130), encoded by ECP030229310_RS07705.
- H2O + UDP-2,3-bis(3-hydroxytetradecanoyl)glucosamine → 2 H+ + 2,3-Bis(3-hydroxytetradecanoyl)-beta-D-glucosaminyl 1-phosphate + UMP in the cytosol. UDP-sugar hydrolase (EC 3.6.1.45), encoded by ECP030229310_RS05385.

Subsystem: Lipopolysaccharide biosynthesis